Membrane bioenergetics in an organism or community that the file does not name
Subsystem of SRR9274896.asm1 (Gibbons-Lab/2021_microbiome_course_data), a genome-scale metabolic model of an organism or community that the file does not name. It holds 4 reactions and 5 genes.
The model file names no subsystems; reactions are grouped by the subsystem or pathway that their identifiers have in BiGG, VMH, KEGG or MetaCyc, so a group may be only a fragment of its pathway.

- FMN C17H19N4O9P + H+ + NADPH → Flavin mononucleotide reduced C17H21N4O9P + NADP+ in the cytosol. FMN reductase  NADPH dependent, encoded by k141_657_2.
- 2 H+ [cytosol] + Menaquinol 7 [cytosol] + 0.5 O2 [cytosol] → H2O [cytosol] + 2 H+ [extracellular space] + Menaquinone 7 [cytosol]. Menaquinol oxidase  71 protons, encoded by k141_638_50 or (k141_638_50 and k141_642_2).
- H+ + Menaquinone 7 + NADH → Menaquinol 7 + NAD+ in the cytosol. NADH dehydrogenase  Menaquinone 7  no proton, encoded by k141_67_2.
- 2 H+ [cytosol] + Menaquinol 7 [cytosol] + Nitrate [cytosol] → H2O [cytosol] + 2 H+ [extracellular space] + Menaquinone 7 [cytosol] + Nitrite [cytosol]. Nitrate reductase, encoded by k141_709_7.

Genes: k141_638_50, k141_642_2, k141_657_2, k141_67_2, k141_709_7